Vitamins and Cofactor Biosynthesis in Actinomyces gerencseriae DSM 6844
Subsystem of EMBL GEMs Actinomyces gerencseriae DSM 6844, a genome-scale metabolic model of Actinomyces gerencseriae DSM 6844. It holds 3 reactions and 3 genes.
The model file names no subsystems; reactions are grouped by the subsystem or pathway that their identifiers have in BiGG, VMH, KEGG or MetaCyc, so a group may be only a fragment of its pathway.

1. Acyl Carrier Protein Synthase, EC 3.6.1.-
   Coenzyme A + H2O => 2 H+ + Pantetheine 4'-phosphate + Adenosine 3',5'-bisphosphate  (cytosol)
   Genes: WP_084436239.1

2. 2C-methyl-D-erythritol 2,4 cyclodiphosphate dehydratase
   2-C-methyl-D-erythritol 2,4-cyclodiphosphate + H+ + Ferredoxin (reduced form 4:2) => 1-hydroxy-2-methyl-2-(E)-butenyl 4-diphosphate + H2O + Ferredoxin (oxidized form 4:2)  (cytosol)
   Genes: WP_026406445.1

3. Phosphopantothenate-cysteine ligase, EC 6.3.2.5
   D-4'-Phosphopantothenate + CTP + L-Cysteine => N-((R)-4-Phosphopantothenoyl)-L-cysteine + CDP + H+ + Phosphate  (cytosol)
   Genes: WP_084436351.1

Genes: WP_084436239.1, WP_026406445.1, WP_084436351.1